Biosynthesis of amino acids - Sedimentisphaera salicampi
KEGG pathway pbp01230
Organism: Sedimentisphaera salicampi (Prokaryotes > Bacteria > Planctomycetota > Sedimentisphaera)
The steps and any description are KEGG's general ones. This genome's genes are matched to them by orthology.
Class: Pathway map

[Valine/isoleucine biosynthesis, pyruvate => valine / 2-oxobutanoate => isoleucine (module M00019, complete in this genome)]
1) Pyruvate => (S)-2-Acetolactate. (S)-2-Acetolactate + CO2 <=> 2 Pyruvate (R00226, EC 2.2.1.6). Catalysed by acetolactate synthase I/II/III large subunit: ilvB (STSP1_01157); acetolactate synthase I/III small subunit: ilvH (STSP1_01156).
2) (S)-2-Acetolactate <=> 3-Hydroxy-3-methyl-2-oxobutanoic acid (R05071, EC 1.1.1.86). Catalysed by ketol-acid reductoisomerase: ilvC (STSP1_01155).
3) 3-Hydroxy-3-methyl-2-oxobutanoic acid => (R)-2,3-Dihydroxy-3-methylbutanoate. (R)-2,3-Dihydroxy-3-methylbutanoate + NADP+ <=> 3-Hydroxy-3-methyl-2-oxobutanoic acid + NADPH + H+ (R04440, EC 1.1.1.86). Catalysed by ketol-acid reductoisomerase: ilvC.
- Alternative to steps 2-3: (S)-2-Acetolactate => (R)-2,3-Dihydroxy-3-methylbutanoate. (R)-2,3-Dihydroxy-3-methylbutanoate + NADP+ <=> (S)-2-Acetolactate + NADPH + H+ (R04439, EC 1.1.1.86). Catalysed by ketol-acid reductoisomerase: ilvC.
4) (R)-2,3-Dihydroxy-3-methylbutanoate => 3-Methyl-2-oxobutanoic acid. (R)-2,3-Dihydroxy-3-methylbutanoate <=> 3-Methyl-2-oxobutanoic acid + H2O (R04441, EC 4.2.1.9). Catalysed by dihydroxy-acid dehydratase: ilvD (STSP1_01771).
5) 3-Methyl-2-oxobutanoic acid <=> L-Valine. L-Valine + 2-Oxoglutarate <=> 3-Methyl-2-oxobutanoic acid + L-Glutamate (R01214, EC 2.6.1.42). Catalysed by branched-chain amino acid aminotransferase: ilvE (STSP1_00006).
6) New starting compound: 2-Oxobutanoate => (S)-2-Aceto-2-hydroxybutanoate. Pyruvate + 2-Oxobutanoate <=> (S)-2-Aceto-2-hydroxybutanoate + CO2 (R08648, EC 2.2.1.6). Catalysed by acetolactate synthase I/II/III large subunit: ilvB; acetolactate synthase I/III small subunit: ilvH.
7) (S)-2-Aceto-2-hydroxybutanoate <=> (R)-3-Hydroxy-3-methyl-2-oxopentanoate (R05069, EC 1.1.1.86). Catalysed by ketol-acid reductoisomerase: ilvC.
8) (R)-3-Hydroxy-3-methyl-2-oxopentanoate => (R)-2,3-Dihydroxy-3-methylpentanoate. (R)-2,3-Dihydroxy-3-methylpentanoate + NADP+ <=> (R)-3-Hydroxy-3-methyl-2-oxopentanoate + NADPH + H+ (R05068, EC 1.1.1.86). Catalysed by ketol-acid reductoisomerase: ilvC.
9) (R)-2,3-Dihydroxy-3-methylpentanoate => (S)-3-Methyl-2-oxopentanoic acid. (R)-2,3-Dihydroxy-3-methylpentanoate <=> (S)-3-Methyl-2-oxopentanoic acid + H2O (R05070, EC 4.2.1.9). Catalysed by dihydroxy-acid dehydratase: ilvD.
10) (S)-3-Methyl-2-oxopentanoic acid <=> L-Isoleucine. L-Isoleucine + 2-Oxoglutarate <=> (S)-3-Methyl-2-oxopentanoic acid + L-Glutamate (R02199, EC 2.6.1.42). Catalysed by branched-chain amino acid aminotransferase: ilvE.

[Lysine biosynthesis, DAP aminotransferase pathway, aspartate => lysine (module M00527, complete in this genome)]
1) L-Aspartate => 4-Phospho-L-aspartate. ATP + L-Aspartate <=> ADP + 4-Phospho-L-aspartate (R00480, EC 2.7.2.4). Catalysed by aspartate kinase: lysC (STSP1_01594).
2) 4-Phospho-L-aspartate => L-Aspartate 4-semialdehyde. L-Aspartate 4-semialdehyde + Orthophosphate + NADP+ <=> 4-Phospho-L-aspartate + NADPH + H+ (R02291, EC 1.2.1.11). Catalysed by aspartate-semialdehyde dehydrogenase: asd (STSP1_01163).
3) L-Aspartate 4-semialdehyde => (2S,4S)-4-Hydroxy-2,3,4,5-tetrahydrodipicolinate. L-Aspartate 4-semialdehyde + Pyruvate <=> (2S,4S)-4-Hydroxy-2,3,4,5-tetrahydrodipicolinate + H2O (R10147, EC 4.3.3.7). Catalysed by 4-hydroxy-tetrahydrodipicolinate synthase: dapA_1 (STSP1_00464), nanA_2 (STSP1_00546).
4) (2S,4S)-4-Hydroxy-2,3,4,5-tetrahydrodipicolinate => 2,3,4,5-Tetrahydrodipicolinate. 2,3,4,5-Tetrahydrodipicolinate + NAD+ + H2O <=> (2S,4S)-4-Hydroxy-2,3,4,5-tetrahydrodipicolinate + NADH + H+ (R04198, EC 1.17.1.8). Catalysed by 4-hydroxy-tetrahydrodipicolinate reductase: dapB (STSP1_01784). Alternatively: 2,3,4,5-Tetrahydrodipicolinate + NADP+ + H2O <=> (2S,4S)-4-Hydroxy-2,3,4,5-tetrahydrodipicolinate + NADPH + H+ (R04199, EC 1.17.1.8). Catalysed by 4-hydroxy-tetrahydrodipicolinate reductase: dapB.
5) 2,3,4,5-Tetrahydrodipicolinate => LL-2,6-Diaminoheptanedioate. LL-2,6-Diaminoheptanedioate + 2-Oxoglutarate <=> 2,3,4,5-Tetrahydrodipicolinate + L-Glutamate + H2O (R07613, EC 2.6.1.83). Catalysed by LL-diaminopimelate aminotransferase: dapL (STSP1_02247).
6) LL-2,6-Diaminoheptanedioate <=> meso-2,6-Diaminoheptanedioate (R02735, EC 5.1.1.7). Catalysed by diaminopimelate epimerase: dapF (STSP1_00252).
7) meso-2,6-Diaminoheptanedioate => L-Lysine. meso-2,6-Diaminoheptanedioate <=> L-Lysine + CO2 (R00451, EC 4.1.1.20). Catalysed by diaminopimelate decarboxylase: lysA (STSP1_00364).

[Histidine biosynthesis, PRPP => histidine (module M00026, complete in this genome)]
1) 5-Phospho-alpha-D-ribose 1-diphosphate => 1-(5-Phospho-D-ribosyl)-ATP. 1-(5-Phospho-D-ribosyl)-ATP + Diphosphate <=> ATP + 5-Phospho-alpha-D-ribose 1-diphosphate (R01071, EC 2.4.2.17). Catalysed by ATP phosphoribosyltransferase: hisG (STSP1_00581).
2) 1-(5-Phospho-D-ribosyl)-ATP => Phosphoribosyl-AMP. 1-(5-Phospho-D-ribosyl)-ATP + H2O <=> Phosphoribosyl-AMP + Diphosphate (R04035, EC 3.6.1.31). Catalysed by phosphoribosyl-ATP pyrophosphohydrolase: hisE (STSP1_00582).
3) Phosphoribosyl-AMP => 5-(5-Phospho-D-ribosylaminoformimino)-1-(5-phosphoribosyl)-imidazole-4-carboxamide. Phosphoribosyl-AMP + H2O <=> 5-(5-Phospho-D-ribosylaminoformimino)-1-(5-phosphoribosyl)-imidazole-4-carboxamide (R04037, EC 3.5.4.19). Catalysed by phosphoribosyl-AMP cyclohydrolase: STSP1_02355.
4) 5-(5-Phospho-D-ribosylaminoformimino)-1-(5-phosphoribosyl)-imidazole-4-carboxamide <=> N-(5'-Phospho-D-1'-ribulosylformimino)-5-amino-1-(5''-phospho-D-ribosyl)-4-imidazolecarboxamide (R04640, EC 5.3.1.16). Catalysed by phosphoribosylformimino-5-aminoimidazole carboxamide ribotide isomerase: hisA (STSP1_00388).
5) N-(5'-Phospho-D-1'-ribulosylformimino)-5-amino-1-(5''-phospho-D-ribosyl)-4-imidazolecarboxamide => D-erythro-1-(Imidazol-4-yl)glycerol 3-phosphate. N-(5'-Phospho-D-1'-ribulosylformimino)-5-amino-1-(5''-phospho-D-ribosyl)-4-imidazolecarboxamide + L-Glutamine <=> D-erythro-1-(Imidazol-4-yl)glycerol 3-phosphate + 1-(5'-Phosphoribosyl)-5-amino-4-imidazolecarboxamide + L-Glutamate (R04558, EC 4.3.2.10). Catalysed by imidazole glycerol-phosphate synthase subunit HisF: hisF (STSP1_00124); imidazole glycerol-phosphate synthase subunit HisH: hisH1 (STSP1_00125).
6) D-erythro-1-(Imidazol-4-yl)glycerol 3-phosphate => 3-(Imidazol-4-yl)-2-oxopropyl phosphate. D-erythro-1-(Imidazol-4-yl)glycerol 3-phosphate <=> 3-(Imidazol-4-yl)-2-oxopropyl phosphate + H2O (R03457, EC 4.2.1.19). Catalysed by imidazoleglycerol-phosphate dehydratase: hisB (STSP1_00770).
7) 3-(Imidazol-4-yl)-2-oxopropyl phosphate => L-Histidinol phosphate. L-Histidinol phosphate + 2-Oxoglutarate <=> 3-(Imidazol-4-yl)-2-oxopropyl phosphate + L-Glutamate (R03243, EC 2.6.1.9). Catalysed by histidinol-phosphate aminotransferase: hisC (STSP1_00769).
8) L-Histidinol phosphate => L-Histidinol. L-Histidinol phosphate + H2O <=> L-Histidinol + Orthophosphate (R03013, EC 3.1.3.15). Catalysed by histidinol-phosphatase (PHP family): hisK (STSP1_01916).
9) L-Histidinol => L-Histidinal. L-Histidinol + NAD+ <=> L-Histidinal + NADH + H+ (R03012, EC 1.1.1.23). Catalysed by histidinol dehydrogenase: hisD (STSP1_01279).
10) L-Histidinal => L-Histidine. L-Histidinal + H2O + NAD+ <=> L-Histidine + NADH + H+ (R01163, EC 1.1.1.23). Catalysed by histidinol dehydrogenase: hisD.

[Shikimate pathway, phosphoenolpyruvate + erythrose-4P => chorismate (module M00022, complete in this genome)]
1) Phosphoenolpyruvate + D-Erythrose 4-phosphate => 2-Dehydro-3-deoxy-D-arabino-heptonate 7-phosphate. Phosphoenolpyruvate + D-Erythrose 4-phosphate + H2O <=> 2-Dehydro-3-deoxy-D-arabino-heptonate 7-phosphate + Orthophosphate (R01826, EC 2.5.1.54). Catalysed by 3-deoxy-7-phosphoheptulonate synthase: aroF_1 (STSP1_00389); 3-deoxy-7-phosphoheptulonate synthase: aroF_2 (STSP1_01272).
2) 2-Dehydro-3-deoxy-D-arabino-heptonate 7-phosphate => 3-Dehydroquinate. 2-Dehydro-3-deoxy-D-arabino-heptonate 7-phosphate <=> 3-Dehydroquinate + Orthophosphate (R03083, EC 4.2.3.4). Catalysed by 3-dehydroquinate synthase: aroB (STSP1_01344).
3) 3-Dehydroquinate => 3-Dehydroshikimate. 3-Dehydroquinate <=> 3-Dehydroshikimate + H2O (R03084, EC 4.2.1.10). Catalysed by 3-dehydroquinate dehydratase / shikimate dehydrogenase: aroE (STSP1_02004).
4) 3-Dehydroshikimate => Shikimate. Shikimate + NADP+ <=> 3-Dehydroshikimate + NADPH + H+ (R02413, EC 1.1.1.25). Catalysed by 3-dehydroquinate dehydratase / shikimate dehydrogenase: aroE.
5) Shikimate => Shikimate 3-phosphate. ATP + Shikimate <=> ADP + Shikimate 3-phosphate (R02412, EC 2.7.1.71). Catalysed by shikimate kinase: aroK (STSP1_01440).
6) Shikimate 3-phosphate => 5-O-(1-Carboxyvinyl)-3-phosphoshikimate. Phosphoenolpyruvate + Shikimate 3-phosphate <=> Orthophosphate + 5-O-(1-Carboxyvinyl)-3-phosphoshikimate (R03460, EC 2.5.1.19). Catalysed by 3-phosphoshikimate 1-carboxyvinyltransferase: aroA (STSP1_01910).
7) 5-O-(1-Carboxyvinyl)-3-phosphoshikimate => Chorismate. 5-O-(1-Carboxyvinyl)-3-phosphoshikimate <=> Chorismate + Orthophosphate (R01714, EC 4.2.3.5). Catalysed by chorismate synthase: aroC_1 (STSP1_00412), aroC_2 (STSP1_01060).

[Tryptophan biosynthesis, chorismate => tryptophan (module M00023, complete in this genome)]
1) Chorismate => Anthranilate. Chorismate + Ammonia <=> Anthranilate + Pyruvate + H2O (R00985, EC 4.1.3.27). Catalysed by anthranilate synthase component I: trpE (STSP1_00754); anthranilate synthase component II: pabA (STSP1_00755). Alternatively: Chorismate + L-Glutamine <=> Anthranilate + Pyruvate + L-Glutamate (R00986, EC 4.1.3.27). Catalysed by anthranilate synthase component I: trpE; anthranilate synthase component II: pabA.
2) Anthranilate => N-(5-Phospho-D-ribosyl)anthranilate. N-(5-Phospho-D-ribosyl)anthranilate + Diphosphate <=> Anthranilate + 5-Phospho-alpha-D-ribose 1-diphosphate (R01073, EC 2.4.2.18). Catalysed by anthranilate phosphoribosyltransferase: trpD2 (STSP1_00756).
3) N-(5-Phospho-D-ribosyl)anthranilate <=> 1-(2-Carboxyphenylamino)-1-deoxy-D-ribulose 5-phosphate (R03509, EC 5.3.1.24). Catalysed by phosphoribosylanthranilate isomerase: trpF (STSP1_00758).
4) 1-(2-Carboxyphenylamino)-1-deoxy-D-ribulose 5-phosphate => Indoleglycerol phosphate. 1-(2-Carboxyphenylamino)-1-deoxy-D-ribulose 5-phosphate <=> Indoleglycerol phosphate + CO2 + H2O (R03508, EC 4.1.1.48). Catalysed by indole-3-glycerol phosphate synthase: trpC (STSP1_00757).
5) Indoleglycerol phosphate => L-Tryptophan. L-Serine + Indoleglycerol phosphate <=> L-Tryptophan + D-Glyceraldehyde 3-phosphate + H2O (R02722, EC 4.2.1.20). Catalysed by tryptophan synthase alpha chain: trpA (STSP1_00760); tryptophan synthase beta chain: trpB_1 (STSP1_00759), trpB_2 (STSP1_01985).

[Ornithine biosynthesis, glutamate => ornithine (module M00028, complete in this genome)]
1) L-Glutamate => N-Acetyl-L-glutamate. Acetyl-CoA + L-Glutamate <=> CoA + N-Acetyl-L-glutamate (R00259, EC 2.3.1.1). Catalysed by amino-acid N-acetyltransferase: argA (STSP1_00421), STSP1_01652; glutamate N-acetyltransferase / amino-acid N-acetyltransferase: argJ (STSP1_00791).
2) N-Acetyl-L-glutamate => N-Acetyl-L-glutamate 5-phosphate. ATP + N-Acetyl-L-glutamate <=> ADP + N-Acetyl-L-glutamate 5-phosphate (R02649, EC 2.7.2.8). Catalysed by acetylglutamate kinase: argB (STSP1_02162).
3) N-Acetyl-L-glutamate 5-phosphate => N-Acetyl-L-glutamate 5-semialdehyde. N-Acetyl-L-glutamate 5-semialdehyde + Orthophosphate + NADP+ <=> N-Acetyl-L-glutamate 5-phosphate + NADPH + H+ (R03443, EC 1.2.1.38). Catalysed by N-acetyl-gamma-glutamyl-phosphate reductase: argC (STSP1_01858).
4) N-Acetyl-L-glutamate 5-semialdehyde => N-Acetylornithine. N-Acetylornithine + 2-Oxoglutarate <=> N-Acetyl-L-glutamate 5-semialdehyde + L-Glutamate (R02283, EC 2.6.1.11). Catalysed by acetylornithine/N-succinyldiaminopimelate aminotransferase: argD (STSP1_02163).
5) N-Acetylornithine => L-Ornithine. N-Acetylornithine + L-Glutamate <=> L-Ornithine + N-Acetyl-L-glutamate (R02282, EC 2.3.1.35). Catalysed by glutamate N-acetyltransferase / amino-acid N-acetyltransferase: argJ.

[Citrate cycle, first carbon oxidation, oxaloacetate => 2-oxoglutarate (module M00010, complete in this genome)]
1) Oxaloacetate + Acetyl-CoA => Citrate. Citrate + CoA <=> Acetyl-CoA + H2O + Oxaloacetate (R00351, EC 2.3.3.1, 2.3.3.5). Catalysed by citrate synthase: prpC1 (STSP1_00359).
2) Citrate => Isocitrate. Citrate <=> cis-Aconitate + H2O (R01325, EC 4.2.1.3). Catalysed by aconitate hydratase: hacA (STSP1_02356). Then: Isocitrate <=> cis-Aconitate + H2O (R01900, EC 4.2.1.3). Catalysed by aconitate hydratase: hacA. Alternatively: Citrate <=> Isocitrate (R01324, EC 4.2.1.3). Catalysed by aconitate hydratase: hacA.
3) Isocitrate => 2-Oxoglutarate. Isocitrate + NADP+ <=> Oxalosuccinate + NADPH + H+ (R01899, EC 1.1.1.42). Catalysed by isocitrate dehydrogenase: icd2 (STSP1_00104). Then: Oxalosuccinate <=> 2-Oxoglutarate + CO2 (R00268, EC 1.1.1.42). Catalysed by isocitrate dehydrogenase: icd2. Alternatively: Isocitrate + NADP+ <=> 2-Oxoglutarate + CO2 + NADPH + H+ (R00267, EC 1.1.1.42). Catalysed by isocitrate dehydrogenase: icd2.

[Proline biosynthesis, glutamate => proline (module M00015, complete in this genome)]
1) L-Glutamate => L-Glutamyl 5-phosphate. ATP + L-Glutamate <=> ADP + L-Glutamyl 5-phosphate (R00239, EC 2.7.2.11). Catalysed by glutamate 5-kinase: proB (STSP1_01707).
2) L-Glutamyl 5-phosphate => L-Glutamate 5-semialdehyde. L-Glutamate 5-semialdehyde + Orthophosphate + NADP+ <=> L-Glutamyl 5-phosphate + NADPH + H+ (R03313, EC 1.2.1.41). Catalysed by glutamate-5-semialdehyde dehydrogenase: proA (STSP1_01105).
3) L-Glutamate 5-semialdehyde => (S)-1-Pyrroline-5-carboxylate. L-Glutamate 5-semialdehyde <=> (S)-1-Pyrroline-5-carboxylate + H2O (R03314). Non-enzymatic.
4) (S)-1-Pyrroline-5-carboxylate => L-Proline. L-Proline + NADP+ <=> (S)-1-Pyrroline-5-carboxylate + NADPH + H+ (R01251, EC 1.5.1.2). Catalysed by pyrroline-5-carboxylate reductase: proC (STSP1_01132).

[Arginine biosynthesis, ornithine => arginine (module M00844, complete in this genome)]
1) Carbamoyl phosphate + L-Ornithine => L-Citrulline. Carbamoyl phosphate + L-Ornithine <=> Orthophosphate + L-Citrulline (R01398, EC 2.1.3.3). Catalysed by ornithine carbamoyltransferase: argF (STSP1_02164).
2) L-Citrulline + L-Aspartate => N-(L-Arginino)succinate. ATP + L-Citrulline + L-Aspartate <=> AMP + Diphosphate + N-(L-Arginino)succinate (R01954, EC 6.3.4.5). Catalysed by argininosuccinate synthase: argG (STSP1_01529).
3) N-(L-Arginino)succinate => L-Arginine + Fumarate. N-(L-Arginino)succinate <=> Fumarate + L-Arginine (R01086, EC 4.3.2.1). Catalysed by argininosuccinate lyase: argH1 (STSP1_01863).

[Cysteine biosynthesis, serine => cysteine (module M00021, complete in this genome)]
1) L-Serine => O-Acetyl-L-serine. L-Serine + Acetyl-CoA <=> O-Acetyl-L-serine + CoA (R00586, EC 2.3.1.30). Catalysed by serine O-acetyltransferase: cysE (STSP1_00480).
2) O-Acetyl-L-serine + Hydrogen sulfide => L-Cysteine. O-Acetyl-L-serine + Hydrogen sulfide <=> L-Cysteine + Acetate (R00897, EC 2.5.1.47). Catalysed by cysteine synthase: cysK (STSP1_00481).

[Lysine biosynthesis, succinyl-DAP pathway, aspartate => lysine (module M00016, partly present)]
1) L-Aspartate => 4-Phospho-L-aspartate. Reaction R00480 (lysC), as in step 1 of module M00527.
2) 4-Phospho-L-aspartate => L-Aspartate 4-semialdehyde. Reaction R02291 (asd), as in step 2 of module M00527.
3) L-Aspartate 4-semialdehyde => (2S,4S)-4-Hydroxy-2,3,4,5-tetrahydrodipicolinate. Reaction R10147 (dapA_1, nanA_2), as in step 3 of module M00527.
4) (2S,4S)-4-Hydroxy-2,3,4,5-tetrahydrodipicolinate => 2,3,4,5-Tetrahydrodipicolinate. Reaction R04198 (dapB), as in step 4 of module M00527. Alternatively: Reaction R04199 (dapB), as in step 4 of module M00527.
5) 2,3,4,5-Tetrahydrodipicolinate => N-Succinyl-2-L-amino-6-oxoheptanedioate. Reaction R04365. No gene is listed for this step.
6) N-Succinyl-2-L-amino-6-oxoheptanedioate => N-Succinyl-LL-2,6-diaminoheptanedioate. N-Succinyl-LL-2,6-diaminoheptanedioate + 2-Oxoglutarate <=> N-Succinyl-2-L-amino-6-oxoheptanedioate + L-Glutamate (R04475, EC 2.6.1.17). Catalysed by acetylornithine/N-succinyldiaminopimelate aminotransferase: argD.
7) N-Succinyl-LL-2,6-diaminoheptanedioate => LL-2,6-Diaminoheptanedioate. N-Succinyl-LL-2,6-diaminoheptanedioate + H2O <=> Succinate + LL-2,6-Diaminoheptanedioate (R02734, EC 3.5.1.18). Catalysed by succinyl-diaminopimelate desuccinylase: argE (STSP1_00303).
8) LL-2,6-Diaminoheptanedioate => meso-2,6-Diaminoheptanedioate. Reaction R02735 (dapF), as in step 6 of module M00527.
9) meso-2,6-Diaminoheptanedioate => L-Lysine. Reaction R00451 (lysA), as in step 7 of module M00527.

[Methionine biosynthesis, aspartate => homoserine => methionine (module M00017, partly present)]
1) L-Aspartate => 4-Phospho-L-aspartate. Reaction R00480 (lysC), as in step 1 of module M00527.
2) 4-Phospho-L-aspartate => L-Aspartate 4-semialdehyde. Reaction R02291 (asd), as in step 2 of module M00527.
3) L-Aspartate 4-semialdehyde => L-Homoserine. L-Homoserine + NAD+ <=> L-Aspartate 4-semialdehyde + NADH + H+ (R01773, EC 1.1.1.3). Catalysed by homoserine dehydrogenase: hom (STSP1_01592). Alternatively: L-Homoserine + NADP+ <=> L-Aspartate 4-semialdehyde + NADPH + H+ (R01775, EC 1.1.1.3). Catalysed by homoserine dehydrogenase: hom.
4) L-Homoserine => O-Succinyl-L-homoserine. Succinyl-CoA + L-Homoserine <=> CoA + O-Succinyl-L-homoserine (R01777, EC 2.3.1.46). Catalysed by homoserine O-acetyltransferase/O-succinyltransferase: metX (STSP1_00752).
5) O-Succinyl-L-homoserine => L-Cystathionine. Reaction R03260. No gene is listed for this step.
6) From the product of step 3: L-Homoserine => O-Phospho-L-homoserine. Reaction R01771. No gene is listed for this step.
7) O-Phospho-L-homoserine => L-Cystathionine. Reaction R13363. No gene is listed for this step.
8) L-Cystathionine => L-Homocysteine. L-Cystathionine + H2O <=> L-Homocysteine + Ammonia + Pyruvate (R01286, EC 4.4.1.13). Catalysed by cysteine-S-conjugate beta-lyase: patB (STSP1_01853).
9) L-Homocysteine => L-Methionine. 5-Methyltetrahydrofolate + L-Homocysteine <=> Tetrahydrofolate + L-Methionine (R00946, EC 2.1.1.13). Catalysed by 5-methyltetrahydrofolate--homocysteine methyltransferase: yitJ_1 (STSP1_00247); methionine synthase / methylenetetrahydrofolate reductase (NADH): yitJ_2 (STSP1_00913).

[Glycolysis, core module involving three-carbon compounds (module M00002, partly present)]
1) Glycerone phosphate <=> D-Glyceraldehyde 3-phosphate. D-Glyceraldehyde 3-phosphate <=> Glycerone phosphate (R01015, EC 5.3.1.1). Catalysed by triosephosphate isomerase (TIM): tpiA (STSP1_01845).
2) D-Glyceraldehyde 3-phosphate <=> 3-Phospho-D-glyceroyl phosphate. D-Glyceraldehyde 3-phosphate + Orthophosphate + NAD+ <=> 3-Phospho-D-glyceroyl phosphate + NADH + H+ (R01061, EC 1.2.1.12). Catalysed by glyceraldehyde 3-phosphate dehydrogenase (phosphorylating): gap (STSP1_01062).
3) 3-Phospho-D-glyceroyl phosphate <=> 3-Phospho-D-glycerate. Reaction R01512. No gene is listed for this step.
4) 3-Phospho-D-glycerate <=> 2-Phospho-D-glycerate. 2-Phospho-D-glycerate <=> 3-Phospho-D-glycerate (R01518, EC 5.4.2.12). Catalysed by 2,3-bisphosphoglycerate-independent phosphoglycerate mutase: gpmI (STSP1_02185); 2,3-bisphosphoglycerate-independent phosphoglycerate mutase: STSP1_01593.
5) 2-Phospho-D-glycerate <=> Phosphoenolpyruvate. 2-Phospho-D-glycerate <=> Phosphoenolpyruvate + H2O (R00658, EC 4.2.1.11). Catalysed by enolase 1/2/3: eno (STSP1_00411).
6) Phosphoenolpyruvate => Pyruvate. Reaction R00200. No gene is listed for this step.

[Pentose phosphate pathway, non-oxidative phase, fructose-6P => ribose-5P (module M00007, partly present)]
1) D-Fructose 6-phosphate + D-Glyceraldehyde 3-phosphate <=> D-Erythrose 4-phosphate + D-Xylulose 5-phosphate (R01067, EC 2.2.1.1). Catalysed by transketolase: tkt (STSP1_00452).
2) D-Erythrose 4-phosphate + D-Fructose 6-phosphate <=> Sedoheptulose 7-phosphate + D-Glyceraldehyde 3-phosphate. Reaction R08575. No gene is listed for this step.
3) Sedoheptulose 7-phosphate + D-Glyceraldehyde 3-phosphate <=> D-Ribose 5-phosphate + D-Xylulose 5-phosphate (R01641, EC 2.2.1.1). Catalysed by transketolase: tkt.
4) D-Xylulose 5-phosphate <=> D-Ribulose 5-phosphate. D-Ribulose 5-phosphate <=> D-Xylulose 5-phosphate (R01529, EC 5.1.3.1). Catalysed by ribulose-phosphate 3-epimerase: rpe (STSP1_01696).
5) D-Ribulose 5-phosphate <=> D-Ribose 5-phosphate. D-Ribose 5-phosphate <=> D-Ribulose 5-phosphate (R01056, EC 5.3.1.6). Catalysed by ribose 5-phosphate isomerase B: ywlF_1 (STSP1_00370), ywlF_2 (STSP1_01557).

[Tyrosine biosynthesis, chorismate => HPP => tyrosine (module M00025, partly present)]
1) Chorismate <=> Prephenate (R01715, EC 5.4.99.5). Catalysed by chorismate mutase / prephenate dehydratase: pheA (STSP1_01844).
2) Prephenate => 3-(4-Hydroxyphenyl)pyruvate. Prephenate + NAD+ <=> 3-(4-Hydroxyphenyl)pyruvate + CO2 + NADH + H+ (R01728, EC 1.3.1.12). Catalysed by prephenate dehydrogenase: tyrC (STSP1_00420).
3) 3-(4-Hydroxyphenyl)pyruvate => L-Tyrosine. L-Tyrosine + 2-Oxoglutarate <=> 3-(4-Hydroxyphenyl)pyruvate + L-Glutamate (R00734, EC 2.6.1.1, 2.6.1.9). Catalysed by aspartate aminotransferase: STSP1_02324, aspC (STSP1_02330); histidinol-phosphate aminotransferase: hisC.

[Isoleucine biosynthesis, pyruvate => 2-oxobutanoate (module M00535, partly present)]
1) Pyruvate => (R)-2-Methylmalate. Reaction R07399. No gene is listed for this step.
2) (R)-2-Methylmalate => 2-Methylmaleate. (R)-2-Methylmalate <=> 2-Methylmaleate + H2O (R03896, EC 4.2.1.35). Catalysed by 3-isopropylmalate/(R)-2-methylmalate dehydratase large subunit: dmdA (STSP1_00477); 3-isopropylmalate/(R)-2-methylmalate dehydratase small subunit: dmdB (STSP1_01160).
3) 2-Methylmaleate => D-erythro-3-Methylmalate. 2-Methylmaleate + H2O <=> D-erythro-3-Methylmalate (R03898, EC 4.2.1.35). Catalysed by 3-isopropylmalate/(R)-2-methylmalate dehydratase large subunit: dmdA; 3-isopropylmalate/(R)-2-methylmalate dehydratase small subunit: dmdB.
4) D-erythro-3-Methylmalate => 2-Oxobutanoate. 2-Oxobutanoate + CO2 + NADH + H+ <=> D-erythro-3-Methylmalate + NAD+ (R00994, EC 1.1.1.85). Catalysed by 3-isopropylmalate dehydrogenase: leuB (STSP1_00570).

[Formaldehyde assimilation, ribulose monophosphate pathway (module M00345, partly present)]
1) D-Ribulose 5-phosphate + Formaldehyde <=> D-arabino-Hex-3-ulose 6-phosphate. Reaction R05338. No gene is listed for this step.
2) D-arabino-Hex-3-ulose 6-phosphate <=> D-Fructose 6-phosphate. Reaction R05339. No gene is listed for this step.
3) D-Fructose 6-phosphate <=> D-Fructose 1,6-bisphosphate. ATP + D-Fructose 6-phosphate <=> ADP + D-Fructose 1,6-bisphosphate (R00756, EC 2.7.1.11). Catalysed by 6-phosphofructokinase 1: pfkA1 (STSP1_00339); ATP-dependent phosphofructokinase / diphosphate-dependent phosphofructokinase: pfkA (STSP1_00280), pfp (STSP1_02338).
4) D-Fructose 1,6-bisphosphate <=> D-Glyceraldehyde 3-phosphate. D-Fructose 1,6-bisphosphate <=> Glycerone phosphate + D-Glyceraldehyde 3-phosphate (R01068, EC 4.1.2.13). Catalysed by fructose-bisphosphate aldolase, class II: fda (STSP1_00967); fructose-bisphosphate aldolase, class I: fbaB (STSP1_01158).

[Further reactions]
- L-Methionine => S-Adenosyl-L-methionine. Orthophosphate + Diphosphate + S-Adenosyl-L-methionine <=> ATP + L-Methionine + H2O (R00177, EC 2.5.1.6). Catalysed by S-adenosylmethionine synthetase: metK (STSP1_02228).
- O-Phospho-L-homoserine => L-Threonine. O-Phospho-L-homoserine + H2O <=> L-Threonine + Orthophosphate (R01466, EC 4.2.3.1). Catalysed by threonine synthase: thrC (STSP1_02010).
- 3-Phospho-D-glycerate <=> 3-Phosphonooxypyruvate. 3-Phospho-D-glycerate + NAD+ <=> 3-Phosphonooxypyruvate + NADH + H+ (R01513, EC 1.1.1.95). Catalysed by D-3-phosphoglycerate dehydrogenase / 2-oxoglutarate reductase: serA (STSP1_00433).
- Prephenate => Phenylpyruvate. Prephenate <=> Phenylpyruvate + H2O + CO2 (R01373, EC 4.2.1.51). Catalysed by chorismate mutase / prephenate dehydratase: pheA.
- Phenylpyruvate => L-Phenylalanine. L-Phenylalanine + 2-Oxoglutarate <=> Phenylpyruvate + L-Glutamate (R00694, EC 2.6.1.1, 2.6.1.9). Catalysed by aspartate aminotransferase: STSP1_02324, aspC; histidinol-phosphate aminotransferase: hisC.
- L-Arogenate => L-Phenylalanine. L-Arogenate <=> L-Phenylalanine + H2O + CO2 (R00691, EC 4.2.1.51). Catalysed by chorismate mutase / prephenate dehydratase: pheA.
- D-Ribose 5-phosphate => 5-Phospho-alpha-D-ribose 1-diphosphate. ATP + D-Ribose 5-phosphate <=> AMP + 5-Phospho-alpha-D-ribose 1-diphosphate (R01049, EC 2.7.6.1). Catalysed by ribose-phosphate pyrophosphokinase: prs (STSP1_00112).
- Pyruvate => Oxaloacetate. ATP + Pyruvate + HCO3- <=> ADP + Orthophosphate + Oxaloacetate (R00344, EC 6.4.1.1). Catalysed by pyruvate carboxylase subunit B: cfiA (STSP1_01240).
- 3-Methyl-2-oxobutanoic acid => alpha-Isopropylmalate. alpha-Isopropylmalate + CoA <=> Acetyl-CoA + 3-Methyl-2-oxobutanoic acid + H2O (R01213, EC 2.3.3.13). Catalysed by 2-isopropylmalate synthase: leuA_1 (STSP1_00476), leuA_2 (STSP1_00838).
- alpha-Isopropylmalate => (2R,3S)-3-Isopropylmalate. (2R,3S)-3-Isopropylmalate <=> alpha-Isopropylmalate (R10170, EC 4.2.1.33). Catalysed by 3-isopropylmalate/(R)-2-methylmalate dehydratase large subunit: dmdA; 3-isopropylmalate/(R)-2-methylmalate dehydratase small subunit: dmdB.
- (2R,3S)-3-Isopropylmalate => 4-Methyl-2-oxopentanoate. (2R,3S)-3-Isopropylmalate + NAD+ <=> 4-Methyl-2-oxopentanoate + CO2 + NADH + H+ (R10052, EC 1.1.1.85). Catalysed by 3-isopropylmalate dehydrogenase: leuB.
- L-Aspartate <=> Oxaloacetate. L-Aspartate + 2-Oxoglutarate <=> Oxaloacetate + L-Glutamate (R00355, EC 2.6.1.1). Catalysed by aspartate aminotransferase: STSP1_02324, aspC.
- L-Glutamate => L-Glutamine. ATP + L-Glutamate + Ammonia <=> ADP + Orthophosphate + L-Glutamine (R00253, EC 6.3.1.2). Catalysed by glutamine synthetase: glnA (STSP1_01520).
- L-Glutamine => L-Glutamate. 2 L-Glutamate + NADP+ <=> L-Glutamine + 2-Oxoglutarate + NADPH + H+ (R00114, EC 1.4.1.13). Catalysed by glutamate synthase (NADPH) large chain: gltB_1 (STSP1_01544); glutamate synthase (NADPH) small chain: gltD (STSP1_00714), gltB_2 (STSP1_01545).
- Glycine <=> L-Serine. 5,10-Methylenetetrahydrofolate + Glycine + H2O <=> Tetrahydrofolate + L-Serine (R00945, EC 2.1.2.1). Catalysed by glycine hydroxymethyltransferase: glyA (STSP1_02131).
- 2-Oxoglutarate <=> L-Glutamate. L-Alanine + 2-Oxoglutarate <=> Pyruvate + L-Glutamate (R00258, EC 2.6.1.2). Catalysed by alanine-synthesizing transaminase: alaA (STSP1_01525).
- (S)-1-Pyrroline-5-carboxylate => L-Proline. L-Proline + NAD+ <=> (S)-1-Pyrroline-5-carboxylate + NADH + H+ (R01248, EC 1.5.1.2). Catalysed by pyrroline-5-carboxylate reductase: proC.
- O-Phospho-L-serine => L-Cysteine. O-Phospho-L-serine + Hydrogen sulfide <=> L-Cysteine + Orthophosphate (R07274, EC 2.5.1.47). Catalysed by cysteine synthase: cysK.
- L-Histidinol => L-Histidine. L-Histidinol + 2 NAD+ + H2O <=> L-Histidine + 2 NADH + 2 H+ (R01158, EC 1.1.1.23). Catalysed by histidinol dehydrogenase: hisD.
- L-Leucine <=> 4-Methyl-2-oxopentanoate. L-Leucine + 2-Oxoglutarate <=> 4-Methyl-2-oxopentanoate + L-Glutamate (R01090, EC 2.6.1.42). Catalysed by branched-chain amino acid aminotransferase: ilvE.

[Modules complete in this genome]
- Lysine biosynthesis, DAP aminotransferase pathway, aspartate => lysine (M00527)
- Valine/isoleucine biosynthesis, pyruvate => valine / 2-oxobutanoate => isoleucine (M00019)
- Cysteine biosynthesis, serine => cysteine (M00021)
- Shikimate pathway, phosphoenolpyruvate + erythrose-4P => chorismate (M00022)
- Tryptophan biosynthesis, chorismate => tryptophan (M00023)
- Histidine biosynthesis, PRPP => histidine (M00026)
- Ornithine biosynthesis, glutamate => ornithine (M00028)
- Citrate cycle, first carbon oxidation, oxaloacetate => 2-oxoglutarate (M00010)
- PRPP biosynthesis, ribose-5P => PRPP (M00005)
- Proline biosynthesis, glutamate => proline (M00015)
- Leucine biosynthesis, 2-oxoisovalerate => 2-oxoisocaproate (M00432)
- Arginine biosynthesis, ornithine => arginine (M00844)
